# Cardiolipin Biosynthesis CL(i-12:0/i-19:0/i-15:0/a-17:0) (SMP0053489, PW054397)

Organism: Homo sapiens
Category: Disease

## Steps
1. NADH + Dihydroxyacetone phosphate + Hydrogen Ion => NAD + Glycerol 3-phosphate; enzyme: Glycerol-3-phosphate dehydrogenase [NAD(+)], cytoplasmic (GPD1)
2. Isododecanoyl-CoA + Glycerol 3-phosphate => Coenzyme A + LPA(i-12:0/0:0); enzyme: Glycerol-3-phosphate acyltransferase 1, mitochondrial (GPAM)
3. LPA(i-12:0/0:0) + Isononadecanoyl-CoA => Coenzyme A + PA(i-12:0/i-19:0); enzyme: 1-acyl-sn-glycerol-3-phosphate acyltransferase epsilon (AGPAT5)
4. Cytidine triphosphate + PA(i-12:0/i-19:0) => CDP-DG(i-12:0/i-19:0) + Pyrophosphate; enzyme: Phosphatidate cytidylyltransferase 2 (CDS2); EC 2.7.7.41
5. CDP-DG(i-12:0/i-19:0) + Glycerol 3-phosphate => Cytidine monophosphate + PGP(i-12:0/i-19:0); enzyme: CDP-diacylglycerol--glycerol-3-phosphate 3-phosphatidyltransferase, mitochondrial (PGS1); EC 2.7.8.5
6. Water + PGP(i-12:0/i-19:0) => PG(i-12:0/i-19:0) + Phosphate; enzyme: Phosphatidylglycerophosphatase and protein-tyrosine phosphatase 1 (PTPMT1)
7. CDP-DG(i-15:0/a-17:0) + PG(i-12:0/i-19:0) => Cytidine monophosphate + CL(i-12:0/i-19:0/i-15:0/a-17:0); enzyme: Cardiolipin synthase (CRLS1)

## Linked pathways
Glycolysis via Dihydroxyacetone phosphate

## Proteins
Phosphatidate cytidylyltransferase 2 (CDS2, O95674); Cardiolipin synthase (CRLS1, Q9UJA2); CDP-diacylglycerol--glycerol-3-phosphate 3-phosphatidyltransferase, mitochondrial (PGS1, Q32NB8); Glycerol-3-phosphate acyltransferase 1, mitochondrial (GPAM, Q9HCL2); Glycerol-3-phosphate dehydrogenase [NAD(+)], cytoplasmic (GPD1, P21695); Phosphatidylglycerophosphatase and protein-tyrosine phosphatase 1 (PTPMT1, Q8WUK0); 1-acyl-sn-glycerol-3-phosphate acyltransferase epsilon (AGPAT5, Q9NUQ2)

## Metabolites
CDP-DG(i-12:0/i-19:0); CDP-DG(i-15:0/a-17:0); CL(i-12:0/i-19:0/i-15:0/a-17:0); Coenzyme A; Cytidine monophosphate; Cytidine triphosphate; Dihydroxyacetone phosphate; Glycerol 3-phosphate; Hydrogen Ion; Isododecanoyl-CoA; Isononadecanoyl-CoA; LPA(i-12:0/0:0); NAD; NADH; PA(i-12:0/i-19:0); PG(i-12:0/i-19:0); PGP(i-12:0/i-19:0); Phosphate; Pyrophosphate; Water

## Description
Cardiolipin (CL) is an important component of the inner mitochondrial membrane where it constitutes about 20% of the total lipid composition. It is essential for the optimal function of numerous enzymes that are involved in mitochondrial energy metabolism. (Wikipedia) Cardiolipin biosynthesis occurs mainly in the mitochondria, but there also exists an alternative synthesis route for CDP-diacylglycerol that takes place in the endoplasmic reticulum. This second route may supplement this pathway. All membrane-localized enzymes are coloured dark green in the image. First, dihydroxyacetone phosphate (or glycerone phosphate) from glycolysis is used by the cytosolic enzyme glycerol-3-phosphate dehydrogenase [NAD(+)] to synthesize sn-glycerol 3-phosphate. Second, the mitochondrial outer membrane enzyme glycerol-3-phosphate acyltransferase esterifies an acyl-group to the sn-1 position of sn-glycerol 3-phosphate to form 1-acyl-sn-glycerol 3-phosphate (lysophosphatidic acid or LPA). Third, the enzyme 1-acyl-sn-glycerol-3-phosphate acyltransferase converts LPA into phosphatidic acid (PA or 1,2-diacyl-sn-glycerol 3-phosphate) by esterifying an acyl-group to the sn-2 position of the glycerol backbone. PA is then transferred to the inner mitochondrial membrane to continue cardiolipin synthesis. Fourth, magnesium-dependent phosphatidate cytidylyltransferase catalyzes the conversion of PA into CDP-diacylglycerol. Fifth, CDP-diacylglycerol--glycerol-3-phosphate 3-phosphatidyltransferase synthesizes phosphatidylglycerophosphate (PGP). Sixth, phosphatidylglycerophosphatase and protein-tyrosine phosphatase dephosphorylates PGP to form phosphatidylglycerol (PG). Last, cardiolipin synthase catalyzes the synthesis of cardiolipin by transferring a phosphatidyl group from a second CDP-diacylglycerol to PG. It requires a divalent metal cation cofactor. Newly synthesized cardiolipins undergo remodeling, a process carried out by the enzyme tafazzin. A mutated tafazzin gene disrupts this post-synthetic remodeling and causes Barth syndrome (BTHS), an X-linked human disease (PMID: 16973164). BTHS patients seem to lack acyl specificity and consequently, many potential cardiolipin species can exist (PMID: 16226238).

## References
PMID 16678169, PMID 21173190, PMID 22409430, PMID 18238778, PMID 16460752, PMID 24549054, PMID 7772607, PMID 14702039, PMID 17974005